A KEGG organism pathway
Organism: Microbacterium sp. PAMC 28756 (Prokaryotes > Bacteria > Actinomycetota > Microbacterium)
Derived from the reference map by orthology, which does not show that the pathway is active here.

Genes:
  AXH82_16225: ribonuclease G [K08300; EC 3.1.26.12]
  eno (AXH82_11735): enolase [K01689; EC 4.2.1.11]
  AXH82_13500: polyribonucleotide nucleotidyltransferase [K00962; EC 2.7.7.8]
  AXH82_14360: cold-shock protein [K05592; EC 5.6.2.7]
  AXH82_09025: ATP-dependent DNA helicase RecQ [K03654; EC 5.6.2.4]
  AXH82_11260: recombinase RecQ [K03654; EC 5.6.2.4]
  AXH82_13110: transcription termination factor Rho [K03628]
  AXH82_13565: ribonuclease [K12574; EC 3.1.-.-]
  dnaK (AXH82_05225): molecular chaperone DnaK [K04043]
  groEL (AXH82_01525): molecular chaperone GroEL [K04077; EC 5.6.1.7]
  AXH82_01680: RNA degradosome polyphosphate kinase [K00937; EC 2.7.4.1]
  AXH82_06370: CCA tRNA nucleotidyltransferase [K00970; EC 2.7.7.19]

This pathway is RNA degradation - Microbacterium sp. PAMC 28756.
KEGG pathway mip03018
Class: Genetic Information Processing > Folding, sorting and degradation

The correct processing, quality control and turnover of cellular RNA molecules are critical to many aspects in the expression of genetic information. In eukaryotes, two major pathways of mRNA decay exist and both pathways are initiated by poly(A) shortening of the mRNA. In the 5' to 3' pathway, this is followed by decapping which then permits the 5' to 3' exonucleolytic degradation of transcripts. In the 3' to 5' pathway, the exosome, a large multisubunit complex, plays a key role. The exosome exists in archaeal cells, too. In bacteria, endoribonuclease E, a key enzyme involved in RNA decay and processing, organizes a protein complex called degradosome. RNase E or R interacts with the phosphate-dependent exoribonuclease polynucleotide phosphorylase, DEAD-box helicases, and additional factors in the RNA-degrading complex.
